KBase model GCF_000830005.1: Cofactor and Prosthetic Group Biosynthesis
Organism: Streptomyces vietnamensis
6 reactions and 11 genes.
The model file names no subsystems; reactions are grouped by the subsystem or pathway that their identifiers have in BiGG, VMH, KEGG or MetaCyc, so a group may be only a fragment of its pathway.

1. Biotin synthase (rxn08180_c0), EC 2.8.1.6
   S-Adenosyl-L-methionine + S + Dethiobiotin -> L-Methionine + H+ + BIOT + 5'-Deoxyadenosine  (cytosol)
   Genes: SVTN_RS05625

2. 2C-methyl-D-erythritol 2,4 cyclodiphosphate dehydratase (rxn05293_c0)
   NADH + H+ + 2-C-methyl-D-erythritol2-4-cyclodiphosphate -> H2O + NAD + 1-Hydroxy-2-methyl-2-butenyl 4-diphosphate  (cytosol)
   Genes: SVTN_RS27495

3. thiazole phosphate synthesis (rxn09310_c0)
   ATP + L-Tyrosine + L-Cysteine + 1-deoxy-D-xylulose5-phosphate -> H2O + CO2 + PPi + AMP + L-Alanine + 2 H+ + 4-Methyl-5--2-phosphoethyl-thiazole + 4-Hydroxy-benzylalcohol  (cytosol)
   Genes: SVTN_RS10250 and SVTN_RS10415 and SVTN_RS26545 and SVTN_RS01495 and SVTN_RS10255 and SVTN_RS10470 and SVTN_RS25955 and SVTN_RS25075

4. Cobalt-precorrin-2 C(20)-methyltransferase (rxn04046_c0), EC 2.1.1.151
   S-Adenosyl-L-methionine + 2 H+ + Cobalt-precorrin 2 <-> S-Adenosyl-homocysteine + Cobalt-precorrin 3  (cytosol)
   Genes: SVTN_RS18110

5. 4-amino-2-methyl-5-phosphomethylpyrimidine synthetase (rxn08131_c0)
   H2O + NAD + AIR -> NADH + 2 Formate + 4 H+ + 4-Amino-5-phosphomethyl-2-methylpyrimidine  (cytosol)

6. S-adenosylmethione:2-demethylmenaquinone methyltransferase (rxn10094_c0)
   S-Adenosyl-L-methionine + 2-Demethylmenaquinone 8 -> S-Adenosyl-homocysteine + H+ + Menaquinone 8  (cytosol)